L-lysine biosynthesis III in an organism or community that the file does not name
Subsystem of 374_genome (pavan-kumar-s/community_modelling), a genome-scale metabolic model of an organism or community that the file does not name. It holds 3 reactions and 3 genes.

1. ATP:L-aspartate 4-phosphotransferase (rxn00337_c0), EC 2.7.2.4
   ATP + L-Aspartate <=> ADP + 4-Phospho-L-aspartate  (cytosol)
   Genes: NODE_1_178854_180155
   KEGG R00480; MetaNetX MNXR96085

2. L-Aspartate-4-semialdehyde:NADP+ oxidoreductase (phosphorylating) (rxn01643_c0), EC 1.2.1.11
   Phosphate + NADP + L-Aspartate4-semialdehyde <=> H+ + NADPH + 4-Phospho-L-aspartate  (cytosol)
   Genes: NODE_1_180417_181430
   KEGG R02291; MetaNetX MNXR96039

3. L-Aspartate-4-semialdehyde hydro-lyase (adding pyruvate and cyclizing) (rxn01644_c0), EC 4.3.3.7, 4.2.1.52
   Pyruvate + L-Aspartate4-semialdehyde => H2O + H+ + (2S,4S)-4-Hydroxy-2,3,4,5-tetrahydrodipicolinate  (cytosol)
   Genes: NODE_2_310036_310902